One subsystem of 1598147.0 (lanl/friendlyNets), a genome-scale metabolic model of Planococcus faecalis: 3 reactions and 7 genes.
The model file names no subsystems; reactions are grouped by the subsystem or pathway that their identifiers have in BiGG, VMH, KEGG or MetaCyc, so a group may be only a fragment of its pathway.

1. UTP:alpha-D-glucose-1-phosphate uridylyltransferase, EC 2.7.7.9
   UTP + Glucose-1-phosphate -> PPi + UDP-glucose  (cytosol)
   Genes: WP_058384612.1 or WP_071153079.1 or WP_058384589.1

2. UDP-glucose:NAD+ 6-oxidoreductase, EC 1.1.1.22
   UDP-glucose + H2O + 2 NAD <-> UDPglucuronate + 2 NADH + 3 H+  (cytosol)
   Genes: WP_058384613.1

3. L-Arabitol:NADP+ 1-oxidoreductase, EC 1.1.1.21
   L-Lyxitol + NADP <-> L-Arabinose + NADPH + H+  (cytosol)
   Genes: WP_071153653.1 or WP_071152829.1 or WP_058384575.1

Genes: WP_058384613.1, WP_058384612.1, WP_071153079.1, WP_058384589.1, WP_071153653.1, WP_071152829.1, WP_058384575.1

Subsystem: Pentose and glucuronate interconversions